Pathway: Metabolic pathways - Panthera tigris altaica (Amur tiger) (part 3 of 14)
KEGG pathway ptg01100
Organism: Panthera tigris altaica (Amur tiger) (Eukaryotes > Animals > Mammals > Carnivora)
Genes are placed on KEGG's reference pathway by orthology. The organism may not use every step.

[Glucuronate pathway (uronate pathway) (module M00014, complete in this genome)]
3. beta-D-Glucuronoside <=> D-Glucuronate. H2O + beta-D-Glucuronoside <=> D-Glucuronate + Alcohol (R01478, EC 3.2.1.31). Catalysed by beta-glucuronidase: GUSB (102964512); klotho: KL (102965953).
4. D-Glucuronate <=> L-Gulonate. L-Gulonate + NADP+ <=> D-Glucuronate + NADPH + H+ (R01481, EC 1.1.1.2). Catalysed by alcohol dehydrogenase (NADP+): AKR1A1 (102953655).
5. L-Gulonate <=> 3-Dehydro-L-gulonate. L-Gulonate + NAD+ <=> 3-Dehydro-L-gulonate + NADH + H+ (R02640, EC 1.1.1.45). Catalysed by L-gulonate 3-dehydrogenase: CRYL1 (102950829).
6. 3-Dehydro-L-gulonate <=> L-Xylulose. Reaction R01905. No gene is listed for this step.
7. L-Xylulose <=> Xylitol. Xylitol + NADP+ <=> L-Xylulose + NADPH + H+ (R01904, EC 1.1.1.10). Catalysed by L-xylulose reductase: DCXR (102955790).
8. Xylitol <=> D-Xylulose. Xylitol + NAD+ <=> D-Xylulose + NADH + H+ (R01896, EC 1.1.1.14). Catalysed by L-iditol 2-dehydrogenase: SORD (102953880).
9. D-Xylulose <=> D-Xylulose 5-phosphate. ATP + D-Xylulose <=> ADP + D-Xylulose 5-phosphate (R01639, EC 2.7.1.17). Catalysed by xylulokinase: XYLB (102950884).

[Heparan sulfate degradation (module M00078, complete in this genome)]
1. Heparan sulfate <=> (GlcA)2 (GlcN)1 (GlcNAc)1 (LIdoA)1 (S)4. Heparan sulfate + H2O <=> Heparan sulfate + G13034 (R07811, EC 3.2.1.166, 3.2.1.-). Catalysed by heparanase: HPSE (102965445); heparanase 2: HPSE2 (102953291).
2. (GlcA)2 (GlcN)1 (GlcNAc)1 (LIdoA)1 (S)4 <=> (GlcA)2 (GlcN)1 (GlcNAc)1 (LIdoA)1 (S)3. G13034 + H2O <=> G13035 + Sulfate (R07812, EC 3.1.6.13). Catalysed by iduronate 2-sulfatase: IDS (102968319).
3. (GlcA)2 (GlcN)1 (GlcNAc)1 (LIdoA)1 (S)3 <=> (GlcA)2 (GlcN)1 (GlcNAc)1 (S)3. G13035 + H2O <=> G13036 + L-Iduronic acid (R07813, EC 3.2.1.76). Catalysed by L-iduronidase: IDUA (102960759).
4. (GlcA)2 (GlcN)1 (GlcNAc)1 (S)3 <=> (GlcA)2 (GlcN)1 (GlcNAc)1 (S)2. G13036 + H2O <=> G13037 + Sulfate (R07814, EC 3.10.1.1). Catalysed by N-sulfoglucosamine sulfohydrolase: SGSH (102957138).
5. (GlcA)2 (GlcN)1 (GlcNAc)1 (S)2 <=> (GlcA)2 (GlcNAc)2 (S)2. Acetyl-CoA + G13037 <=> CoA + G13038 (R07815, EC 2.3.1.78). Catalysed by heparan-alpha-glucosaminide N-acetyltransferase: HGSNAT (102958238).
6. (GlcA)2 (GlcNAc)2 (S)2 <=> (GlcA)2 (GlcNAc)1 (S)2. G13038 + H2O <=> G13039 + N-Acetyl-D-glucosamine (R07816, EC 3.2.1.50). Catalysed by alpha-N-acetylglucosaminidase: NAGLU (102949025).
7. (GlcA)2 (GlcNAc)1 (S)2 <=> (GlcA)2 (GlcNAc)1 (S)1. Reaction R07817. No gene is listed for this step.
8. (GlcA)2 (GlcNAc)1 (S)1 <=> (GlcA)1 (GlcNAc)1 (S)1. G13040 + H2O <=> G09660 + D-Glucuronate (R07818, EC 3.2.1.31). Catalysed by beta-glucuronidase: GUSB.
9. (GlcA)1 (GlcNAc)1 (S)1 <=> (GlcA)1 (GlcNAc)1. G09660 + H2O <=> G02632 + Sulfate (R07819, EC 3.1.6.14). Catalysed by N-acetylglucosamine-6-sulfatase: GNS (102960432).

[beta-Oxidation, peroxisome, VLCFA (module M00861, complete in this genome)]
1. (6Z,9Z,12Z,15Z,18Z,21Z)-Tetracosahexaenoyl-CoA => (2E,6Z,9Z,12Z,15Z,18Z,21Z)-Tetracosaheptaenoyl-CoA. (6Z,9Z,12Z,15Z,18Z,21Z)-Tetracosahexaenoyl-CoA + Oxygen <=> (2E,6Z,9Z,12Z,15Z,18Z,21Z)-Tetracosaheptaenoyl-CoA + Hydrogen peroxide (R07934, EC 1.3.3.6). Catalysed by acyl-CoA oxidase: ACOX3, ACOX1.
2. (2E,6Z,9Z,12Z,15Z,18Z,21Z)-Tetracosaheptaenoyl-CoA => (3R,6Z,9Z,12Z,15Z,18Z,21Z)-3-Hydroxytetracosahexaenoyl-CoA. (3R,6Z,9Z,12Z,15Z,18Z,21Z)-3-Hydroxytetracosahexaenoyl-CoA <=> (2E,6Z,9Z,12Z,15Z,18Z,21Z)-Tetracosaheptaenoyl-CoA + H2O (R07935, EC 4.2.1.119). Catalysed by (3R)-3-hydroxyacyl-CoA dehydrogenase / 3a,7a,12a-trihydroxy-5b-cholest-24-enoyl-CoA hydratase / enoyl-CoA hydratase 2: HSD17B4 (102968873).
3. (3R,6Z,9Z,12Z,15Z,18Z,21Z)-3-Hydroxytetracosahexaenoyl-CoA => (6Z,9Z,12Z,15Z,18Z,21Z)-3-Oxotetracosahexaenoyl-CoA. (3R,6Z,9Z,12Z,15Z,18Z,21Z)-3-Hydroxytetracosahexaenoyl-CoA + NAD+ <=> (6Z,9Z,12Z,15Z,18Z,21Z)-3-Oxotetracosahexaenoyl-CoA + NADH + H+ (R07936, EC 1.1.1.-). Catalysed by (3R)-3-hydroxyacyl-CoA dehydrogenase / 3a,7a,12a-trihydroxy-5b-cholest-24-enoyl-CoA hydratase / enoyl-CoA hydratase 2: HSD17B4.
4. (6Z,9Z,12Z,15Z,18Z,21Z)-3-Oxotetracosahexaenoyl-CoA => (4Z,7Z,10Z,13Z,16Z,19Z)-Docosahexaenoyl-CoA. (4Z,7Z,10Z,13Z,16Z,19Z)-Docosahexaenoyl-CoA + Acetyl-CoA <=> CoA + (6Z,9Z,12Z,15Z,18Z,21Z)-3-Oxotetracosahexaenoyl-CoA (R07937, EC 2.3.1.16, 2.3.1.176). Catalysed by acetyl-CoA acyltransferase 1: ACAA1; sterol carrier protein 2: SCP2 (102951550).
5. New starting compound: (6Z,9Z,12Z,15Z,18Z)-Tetracosapentaenoyl-CoA => (2E,6Z,9Z,12Z,15Z,18Z)-Tetracosahexaenoyl-CoA. (6Z,9Z,12Z,15Z,18Z)-Tetracosapentaenoyl-CoA + Oxygen <=> (2E,6Z,9Z,12Z,15Z,18Z)-Tetracosahexaenoyl-CoA + Hydrogen peroxide (R07950, EC 1.3.3.6). Catalysed by acyl-CoA oxidase: ACOX3, ACOX1.
6. (2E,6Z,9Z,12Z,15Z,18Z)-Tetracosahexaenoyl-CoA => (3R,6Z,9Z,12Z,15Z,18Z)-3-Hydroxytetracosapentaenoyl-CoA. (3R,6Z,9Z,12Z,15Z,18Z)-3-Hydroxytetracosapentaenoyl-CoA <=> (2E,6Z,9Z,12Z,15Z,18Z)-Tetracosahexaenoyl-CoA + H2O (R07951, EC 4.2.1.119). Catalysed by (3R)-3-hydroxyacyl-CoA dehydrogenase / 3a,7a,12a-trihydroxy-5b-cholest-24-enoyl-CoA hydratase / enoyl-CoA hydratase 2: HSD17B4.
7. (3R,6Z,9Z,12Z,15Z,18Z)-3-Hydroxytetracosapentaenoyl-CoA => (6Z,9Z,12Z,15Z,18Z)-3-Oxotetracosapentaenoyl-CoA. (3R,6Z,9Z,12Z,15Z,18Z)-3-Hydroxytetracosapentaenoyl-CoA + NAD+ <=> (6Z,9Z,12Z,15Z,18Z)-3-Oxotetracosapentaenoyl-CoA + NADH + H+ (R07952, EC 1.1.1.-). Catalysed by (3R)-3-hydroxyacyl-CoA dehydrogenase / 3a,7a,12a-trihydroxy-5b-cholest-24-enoyl-CoA hydratase / enoyl-CoA hydratase 2: HSD17B4.
8. (6Z,9Z,12Z,15Z,18Z)-3-Oxotetracosapentaenoyl-CoA => (4Z,7Z,10Z,13Z,16Z)-Docosapentaenoyl-CoA. (4Z,7Z,10Z,13Z,16Z)-Docosapentaenoyl-CoA + Acetyl-CoA <=> CoA + (6Z,9Z,12Z,15Z,18Z)-3-Oxotetracosapentaenoyl-CoA (R07953, EC 2.3.1.16, 2.3.1.176). Catalysed by acetyl-CoA acyltransferase 1: ACAA1; sterol carrier protein 2: SCP2.

[Heme biosynthesis, animals and fungi, glycine => heme (module M00868, complete in this genome)]
1. Glycine <=> 5-Aminolevulinate. Succinyl-CoA + Glycine <=> 5-Aminolevulinate + CoA + CO2 (R00830, EC 2.3.1.37). Catalysed by 5-aminolevulinate synthase: ALAS2 (102969114), ALAS1 (102969461).
2. 5-Aminolevulinate <=> Porphobilinogen. 2 5-Aminolevulinate <=> Porphobilinogen + 2 H2O (R00036, EC 4.2.1.24). Catalysed by porphobilinogen synthase: ALAD (102959821).
3. Porphobilinogen <=> Hydroxymethylbilane. 4 Porphobilinogen + H2O <=> Hydroxymethylbilane + 4 Ammonia (R00084, EC 2.5.1.61). Catalysed by hydroxymethylbilane synthase: HMBS (102955449).
4. Hydroxymethylbilane <=> Uroporphyrinogen III. Hydroxymethylbilane <=> Uroporphyrinogen III + H2O (R03165, EC 4.2.1.75). Catalysed by uroporphyrinogen-III synthase: UROS (102960994).
5. Uroporphyrinogen III <=> Coproporphyrinogen III. Uroporphyrinogen III <=> Coproporphyrinogen III + 4 CO2 (R03197, EC 4.1.1.37). Catalysed by uroporphyrinogen decarboxylase: UROD (102957459).
6. Coproporphyrinogen III <=> Protoporphyrinogen IX. Coproporphyrinogen III + Oxygen <=> Protoporphyrinogen IX + 2 CO2 + 2 H2O (R03220, EC 1.3.3.3). Catalysed by coproporphyrinogen III oxidase: CPOX (102968341).
7. Protoporphyrinogen IX <=> Protoporphyrin. Protoporphyrinogen IX + 3 Oxygen <=> Protoporphyrin + 3 Hydrogen peroxide (R03222, EC 1.3.3.4). Catalysed by protoporphyrinogen/coproporphyrinogen III oxidase: PPOX (102956132).
8. Protoporphyrin <=> Heme. Protoporphyrin + Fe2+ <=> Heme + 2 H+ (R00310, EC 4.98.1.1). Catalysed by protoporphyrin/coproporphyrin ferrochelatase: FECH (102961761).

[beta-Oxidation, peroxisome, tri/dihydroxycholestanoyl-CoA => choloyl/chenodeoxycholoyl-CoA (module M00862, complete in this genome)]
1. (25S)-3alpha,7alpha,12alpha-Trihydroxy-5beta-cholestan-26-oyl-CoA <=> (24E)-3alpha,7alpha,12alpha-Trihydroxy-5beta-cholest-24-enoyl-CoA. (25S)-3alpha,7alpha,12alpha-Trihydroxy-5beta-cholestan-26-oyl-CoA + Acceptor <=> (24E)-3alpha,7alpha,12alpha-Trihydroxy-5beta-cholest-24-enoyl-CoA + Reduced acceptor (R08735, EC 1.17.99.3). Catalysed by 3alpha,7alpha,12alpha-trihydroxy-5beta-cholestanoyl-CoA 24-hydroxylase: ACOX2 (102972085).
2. (24E)-3alpha,7alpha,12alpha-Trihydroxy-5beta-cholest-24-enoyl-CoA <=> (24R,25R)-3alpha,7alpha,12alpha,24-Tetrahydroxy-5beta-cholestanoyl-CoA. (24R,25R)-3alpha,7alpha,12alpha,24-Tetrahydroxy-5beta-cholestanoyl-CoA <=> (24E)-3alpha,7alpha,12alpha-Trihydroxy-5beta-cholest-24-enoyl-CoA + H2O (R04813, EC 4.2.1.107). Catalysed by (3R)-3-hydroxyacyl-CoA dehydrogenase / 3a,7a,12a-trihydroxy-5b-cholest-24-enoyl-CoA hydratase / enoyl-CoA hydratase 2: HSD17B4.
3. (24R,25R)-3alpha,7alpha,12alpha,24-Tetrahydroxy-5beta-cholestanoyl-CoA <=> 3alpha,7alpha,12alpha-Trihydroxy-5beta-24-oxocholestanoyl-CoA. (24R,25R)-3alpha,7alpha,12alpha,24-Tetrahydroxy-5beta-cholestanoyl-CoA + NAD+ <=> 3alpha,7alpha,12alpha-Trihydroxy-5beta-24-oxocholestanoyl-CoA + NADH + H+ (R04812, EC 1.1.1.-). Catalysed by (3R)-3-hydroxyacyl-CoA dehydrogenase / 3a,7a,12a-trihydroxy-5b-cholest-24-enoyl-CoA hydratase / enoyl-CoA hydratase 2: HSD17B4.
4. 3alpha,7alpha,12alpha-Trihydroxy-5beta-24-oxocholestanoyl-CoA <=> Choloyl-CoA. Propanoyl-CoA + Choloyl-CoA <=> CoA + 3alpha,7alpha,12alpha-Trihydroxy-5beta-24-oxocholestanoyl-CoA (R03719, EC 2.3.1.176). Catalysed by sterol carrier protein 2: SCP2.
5. New starting compound: (25S)-3alpha,7alpha-Dihydroxy-5beta-cholestanoyl-CoA <=> (24E)-3alpha,7alpha-Dihydroxy-5beta-cholest-24-enoyl-CoA. (25S)-3alpha,7alpha-Dihydroxy-5beta-cholestanoyl-CoA + Acceptor <=> (24E)-3alpha,7alpha-Dihydroxy-5beta-cholest-24-enoyl-CoA + Reduced acceptor (R08740, EC 1.17.99.3). Catalysed by 3alpha,7alpha,12alpha-trihydroxy-5beta-cholestanoyl-CoA 24-hydroxylase: ACOX2.
6. (24E)-3alpha,7alpha-Dihydroxy-5beta-cholest-24-enoyl-CoA <=> (24R,25R)-3alpha,7alpha,24-Trihydroxy-5beta-cholestanoyl-CoA. (24E)-3alpha,7alpha-Dihydroxy-5beta-cholest-24-enoyl-CoA + H2O <=> (24R,25R)-3alpha,7alpha,24-Trihydroxy-5beta-cholestanoyl-CoA (R04809, EC 4.2.1.107). Catalysed by (3R)-3-hydroxyacyl-CoA dehydrogenase / 3a,7a,12a-trihydroxy-5b-cholest-24-enoyl-CoA hydratase / enoyl-CoA hydratase 2: HSD17B4.
7. (24R,25R)-3alpha,7alpha,24-Trihydroxy-5beta-cholestanoyl-CoA <=> 3alpha,7alpha-Dihydroxy-5beta-24-oxocholestanoyl-CoA. (24R,25R)-3alpha,7alpha,24-Trihydroxy-5beta-cholestanoyl-CoA + NAD+ <=> 3alpha,7alpha-Dihydroxy-5beta-24-oxocholestanoyl-CoA + NADH + H+ (R04810, EC 1.1.1.-). Catalysed by (3R)-3-hydroxyacyl-CoA dehydrogenase / 3a,7a,12a-trihydroxy-5b-cholest-24-enoyl-CoA hydratase / enoyl-CoA hydratase 2: HSD17B4.
8. 3alpha,7alpha-Dihydroxy-5beta-24-oxocholestanoyl-CoA <=> Chenodeoxycholoyl-CoA. Propanoyl-CoA + Chenodeoxycholoyl-CoA <=> CoA + 3alpha,7alpha-Dihydroxy-5beta-24-oxocholestanoyl-CoA (R04811, EC 2.3.1.176). Catalysed by sterol carrier protein 2: SCP2.

[C19-Steroid hormone biosynthesis (androgen backdoor pathway), pregnenolone => androsterone => dihydrotestosterone (module M00977, complete in this genome)]
1. Pregnenolone <=> 17alpha-Hydroxypregnenolone. Pregnenolone + [Reduced NADPH---hemoprotein reductase] + Oxygen <=> 17alpha-Hydroxypregnenolone + [Oxidized NADPH---hemoprotein reductase] + H2O (R03783, EC 1.14.14.19). Catalysed by steroid 17alpha-monooxygenase / 17alpha-hydroxyprogesterone deacetylase: 102966057.
2. 17alpha-Hydroxypregnenolone <=> 17alpha-Hydroxyprogesterone. 17alpha-Hydroxypregnenolone + NAD+ <=> 17alpha-Hydroxyprogesterone + NADH + H+ (R03327, EC 1.1.1.145, 5.3.3.1). Catalysed by 3beta-hydroxy-Delta5-steroid dehydrogenase / steroid Delta-isomerase: 102957262.
3. 17alpha-Hydroxyprogesterone <=> 5alpha-Pregnan-17alpha-ol-3,20-dione. 5alpha-Pregnan-17alpha-ol-3,20-dione + NADP+ <=> 17alpha-Hydroxyprogesterone + NADPH + H+ (R13215, EC 1.3.1.22). Catalysed by 3-oxo-5-alpha-steroid 4-dehydrogenase 1: SRD5A1 (102951833).
4. 5alpha-Pregnan-17alpha-ol-3,20-dione <=> 5alpha-Pregnane-3alpha,17alpha-diol-20-one. 5alpha-Pregnan-17alpha-ol-3,20-dione + NADH + H+ <=> 5alpha-Pregnane-3alpha,17alpha-diol-20-one + NAD+ (R13216, EC 1.1.1.239). Catalysed by 17beta-estradiol 17-dehydrogenase / all-trans-retinol dehydrogenase (NAD+) / 3alpha(17beta)-hydroxysteroid dehydrogenase (NAD+): HSD17B6 (102971783).
5. 5alpha-Pregnane-3alpha,17alpha-diol-20-one <=> Androsterone. 5alpha-Pregnane-3alpha,17alpha-diol-20-one + [Reduced NADPH---hemoprotein reductase] + Oxygen <=> Androsterone + Acetate + [Oxidized NADPH---hemoprotein reductase] + H2O (R13218, EC 1.14.14.32). Catalysed by steroid 17alpha-monooxygenase / 17alpha-hydroxyprogesterone deacetylase: 102966057.
6. Androsterone <=> Androstan-3alpha,17beta-diol. Androstan-3alpha,17beta-diol + NAD+ <=> Androsterone + NADH + H+ (R13039, EC 1.1.1.51, 1.1.1.-). Catalysed by aldo-keto reductase family 1 member C3: 102963188; hydroxysteroid 17beta dehydrogenase 11: HSD17B11 (102955274). Alternatively: Androsterone + NADPH + H+ <=> Androstan-3alpha,17beta-diol + NADP+ (R13219, EC 1.1.1.51, 1.1.1.64). Catalysed by aldo-keto reductase family 1 member C3: 102963188; testosterone 17beta-dehydrogenase (NADP+): HSD17B3 (102972770).
7. Androstan-3alpha,17beta-diol <=> Dihydrotestosterone. Androstan-3alpha,17beta-diol + NAD+ <=> Dihydrotestosterone + NADH + H+ (R04330, EC 1.1.1.239, 1.1.1.-). Catalysed by 17beta-estradiol 17-dehydrogenase / all-trans-retinol dehydrogenase (NAD+) / 3alpha(17beta)-hydroxysteroid dehydrogenase (NAD+): HSD17B6; 11-cis-retinol dehydrogenase / 3alpha-hydroxysteroid dehydrogenase: RDH5 (102955802); retinol dehydrogenase / 3alpha-hydroxysteroid dehydrogenase: DHRS9 (102970561).

[Ubiquinone biosynthesis, eukaryotes, 4-hydroxybenzoate + polyprenyl-PP => ubiquinone (module M00128, complete in this genome)]
1. 4-Hydroxybenzoate + all-trans-Polyprenyl diphosphate <=> 4-Hydroxy-3-polyprenylbenzoate. all-trans-Polyprenyl diphosphate + 4-Hydroxybenzoate <=> 4-Hydroxy-3-polyprenylbenzoate + Diphosphate (R05000, EC 2.5.1.39). Catalysed by 4-hydroxybenzoate polyprenyltransferase: COQ2 (102965740).
2. 4-Hydroxy-3-polyprenylbenzoate <=> 3,4-Dihydroxy-5-polyprenylbenzoate. 4-Hydroxy-3-polyprenylbenzoate + 2 Reduced [2Fe-2S] ferredoxin + Oxygen + 2 H+ <=> 3,4-Dihydroxy-5-polyprenylbenzoate + 2 Oxidized [2Fe-2S] ferredoxin + H2O (R08770, EC 1.14.15.45). Catalysed by 4-hydroxy-3-polyprenylbenzoate 5-hydroxylase / 2-methoxy-6-polyprenylphenol 4-hydroxylase: COQ6 (102962491).
3. 3,4-Dihydroxy-5-polyprenylbenzoate <=> 3-Methoxy-4-hydroxy-5-polyprenylbenzoate. 3,4-Dihydroxy-5-polyprenylbenzoate + S-Adenosyl-L-methionine <=> 3-Methoxy-4-hydroxy-5-polyprenylbenzoate + S-Adenosyl-L-homocysteine (R08771, EC 2.1.1.114). Catalysed by polyprenyldihydroxybenzoate methyltransferase / 3-demethylubiquinol 3-O-methyltransferase: COQ3 (102957897).
4. 3-Methoxy-4-hydroxy-5-polyprenylbenzoate <=> 2-Polyprenyl-6-methoxyphenol. 3-Methoxy-4-hydroxy-5-polyprenylbenzoate <=> 2-Polyprenyl-6-methoxyphenol + CO2 (R08772, EC 4.1.1.130). Catalysed by 4-hydroxy-3-methoxy-5-polyprenylbenzoate decarboxylase: COQ4 (102955480).
5. 2-Polyprenyl-6-methoxyphenol <=> 2-Methoxy-6-all-trans-polyprenyl-1,4-benzoquinol. 2-Polyprenyl-6-methoxyphenol + 2 Reduced [2Fe-2S] ferredoxin + Oxygen + 2 H+ <=> 2-Methoxy-6-all-trans-polyprenyl-1,4-benzoquinol + 2 Oxidized [2Fe-2S] ferredoxin + H2O (R13426, EC 1.14.15.46). Catalysed by 4-hydroxy-3-polyprenylbenzoate 5-hydroxylase / 2-methoxy-6-polyprenylphenol 4-hydroxylase: COQ6.
6. 2-Methoxy-6-all-trans-polyprenyl-1,4-benzoquinol <=> 5-Methoxy-2-methyl-3-(all-trans-polyprenyl)benzene-1,4-diol. S-Adenosyl-L-methionine + 2-Methoxy-6-all-trans-polyprenyl-1,4-benzoquinol <=> S-Adenosyl-L-homocysteine + 5-Methoxy-2-methyl-3-(all-trans-polyprenyl)benzene-1,4-diol (R09737, EC 2.1.1.201). Catalysed by 2-methoxy-6-polyprenyl-1,4-benzoquinol methylase: COQ5 (102955276).
7. 5-Methoxy-2-methyl-3-(all-trans-polyprenyl)benzene-1,4-diol => 2-Polyprenyl-3-methyl-6-methoxy-1,4-benzoquinone. Reaction R13456. No gene is listed for this step.
8. 2-Polyprenyl-3-methyl-6-methoxy-1,4-benzoquinone <=> 2-Polyprenyl-3-methyl-5-hydroxy-6-methoxy-1,4-benzoquinone. 2-Polyprenyl-3-methyl-6-methoxy-1,4-benzoquinone + NADH + Oxygen <=> 2-Polyprenyl-3-methyl-5-hydroxy-6-methoxy-1,4-benzoquinone + NAD+ + H2O (R13408, EC 1.14.13.253). Catalysed by 3-demethoxyubiquinone 3-hydroxylase (NADH): COQ7 (102960078).
9. 2-Polyprenyl-3-methyl-5-hydroxy-6-methoxy-1,4-benzoquinone <=> Ubiquinone. 2-Polyprenyl-3-methyl-5-hydroxy-6-methoxy-1,4-benzoquinone + S-Adenosyl-L-methionine <=> Ubiquinone + S-Adenosyl-L-homocysteine (R08781, EC 2.1.1.64). Catalysed by polyprenyldihydroxybenzoate methyltransferase / 3-demethylubiquinol 3-O-methyltransferase: COQ3.

[Ascorbate biosynthesis, animals, glucose-1P => ascorbate (module M00129, complete in this genome)]
1. D-Glucose 1-phosphate <=> UDP-glucose. UTP + D-Glucose 1-phosphate <=> Diphosphate + UDP-glucose (R00289, EC 2.7.7.9). Catalysed by UTP--glucose-1-phosphate uridylyltransferase: UGP2 (102950424).
2. UDP-glucose <=> UDP-glucuronate. Reaction R00286 (UGDH), as in step 1 of module M00014.
3. UDP-glucuronate <=> beta-D-Glucuronoside. Reaction R01383 (UGT1A1, 102967993, UGT2A1), as in step 2 of module M00014.
4. beta-D-Glucuronoside <=> D-Glucuronate. Reaction R01478 (GUSB, KL), as in step 3 of module M00014.
5. D-Glucuronate <=> L-Gulonate. Reaction R01481 (AKR1A1), as in step 4 of module M00014.
6. L-Gulonate <=> L-Gulono-1,4-lactone. L-Gulono-1,4-lactone + H2O <=> L-Gulonate (R02933, EC 3.1.1.17). Catalysed by gluconolactonase: RGN (102953980).
7. L-Gulono-1,4-lactone => Ascorbate. L-Gulono-1,4-lactone + Oxygen <=> L-xylo-Hexulonolactone + Hydrogen peroxide (R03184, EC 1.1.3.8). Catalysed by L-gulonolactone oxidase: 102964688. Then: Ascorbate <=> L-xylo-Hexulonolactone (R00647). Non-enzymatic. Alternatively: L-Gulono-1,4-lactone + Oxygen <=> Ascorbate + Hydrogen peroxide (R10053, EC 1.1.3.8). Catalysed by L-gulonolactone oxidase: 102964688.

[Tryptophan metabolism, tryptophan => kynurenine => 2-aminomuconate (module M00038, complete in this genome)]
1. L-Tryptophan <=> L-Formylkynurenine. L-Tryptophan + Oxygen <=> L-Formylkynurenine (R00678, EC 1.13.11.11, 1.13.11.52). Catalysed by tryptophan 2,3-dioxygenase: TDO2 (102965111); indoleamine 2,3-dioxygenase: IDO2 (102959839), IDO1 (102969142).
2. L-Formylkynurenine <=> L-Kynurenine. L-Formylkynurenine + H2O <=> Formate + L-Kynurenine (R01959, EC 3.5.1.9). Catalysed by arylformamidase: AFMID (102950210).
3. L-Kynurenine <=> 3-Hydroxy-L-kynurenine. L-Kynurenine + Oxygen + NADPH + H+ <=> 3-Hydroxy-L-kynurenine + NADP+ + H2O (R01960, EC 1.14.13.9). Catalysed by kynurenine 3-monooxygenase: 102960651, KMO (102971760).
4. 3-Hydroxy-L-kynurenine <=> 3-Hydroxyanthranilate. 3-Hydroxy-L-kynurenine + H2O <=> 3-Hydroxyanthranilate + L-Alanine (R02668, EC 3.7.1.3). Catalysed by kynureninase: KYNU (102957050).
5. 3-Hydroxyanthranilate <=> 2-Amino-3-carboxymuconate semialdehyde. 3-Hydroxyanthranilate + Oxygen <=> 2-Amino-3-carboxymuconate semialdehyde (R02665, EC 1.13.11.6). Catalysed by 3-hydroxyanthranilate 3,4-dioxygenase: HAAO (102949867).
6. 2-Amino-3-carboxymuconate semialdehyde <=> 2-Aminomuconate semialdehyde. 2-Amino-3-carboxymuconate semialdehyde <=> 2-Aminomuconate semialdehyde + CO2 (R04323, EC 4.1.1.45). Catalysed by aminocarboxymuconate-semialdehyde decarboxylase: ACMSD (102952800).
7. 2-Aminomuconate semialdehyde <=> 2-Aminomuconate. 2-Aminomuconate semialdehyde + NAD+ + H2O <=> 2-Aminomuconate + H+ + NADH (R03889, EC 1.2.1.32). Catalysed by aminomuconate-semialdehyde dehydrogenase: ALDH8A1 (102965764).

[C5 isoprenoid biosynthesis, mevalonate pathway (module M00095, complete in this genome)]
1. Acetyl-CoA <=> Acetoacetyl-CoA. Reaction R00238 (ACAT2, ACAT1, ACAA2, HADHB, ACAA1), as in step 28 of module M00087.
2. Acetoacetyl-CoA + Acetyl-CoA <=> (S)-3-Hydroxy-3-methylglutaryl-CoA. (S)-3-Hydroxy-3-methylglutaryl-CoA + CoA <=> Acetyl-CoA + H2O + Acetoacetyl-CoA (R01978, EC 2.3.3.10). Catalysed by hydroxymethylglutaryl-CoA synthase: HMGCS1 (102949551), HMGCS2 (102958135).
3. (S)-3-Hydroxy-3-methylglutaryl-CoA <=> (R)-Mevalonate. (R)-Mevalonate + CoA + 2 NADP+ <=> (S)-3-Hydroxy-3-methylglutaryl-CoA + 2 NADPH + 2 H+ (R02082, EC 1.1.1.34). Catalysed by hydroxymethylglutaryl-CoA reductase (NADPH): HMGCR (102963640).
4. (R)-Mevalonate <=> (R)-5-Phosphomevalonate. ATP + (R)-Mevalonate <=> ADP + (R)-5-Phosphomevalonate (R02245, EC 2.7.1.36). Catalysed by mevalonate kinase: MVK (102961714).
5. (R)-5-Phosphomevalonate <=> (R)-5-Diphosphomevalonate. ATP + (R)-5-Phosphomevalonate <=> ADP + (R)-5-Diphosphomevalonate (R03245, EC 2.7.4.2). Catalysed by phosphomevalonate kinase: PMVK (102949325).
6. (R)-5-Diphosphomevalonate <=> Isopentenyl diphosphate. ATP + (R)-5-Diphosphomevalonate <=> ADP + Orthophosphate + Isopentenyl diphosphate + CO2 (R01121, EC 4.1.1.33). Catalysed by diphosphomevalonate decarboxylase: MVD (102949588).
7. Isopentenyl diphosphate <=> Dimethylallyl diphosphate (R01123, EC 5.3.3.2). Catalysed by isopentenyl-diphosphate Delta-isomerase: IDI1 (102963077).

[Steroid hormone biosynthesis, cholesterol => pregnenolone => progesterone (module M00107, complete in this genome)]
1. Cholesterol <=> 20alpha-Hydroxycholesterol. Cholesterol + Oxygen + 2 H+ + 2 Reduced adrenal ferredoxin <=> 20alpha-Hydroxycholesterol + H2O + 2 Oxidized adrenal ferredoxin (R01454, EC 1.14.15.6). Catalysed by cholesterol monooxygenase (side-chain-cleaving): 102964439.
2. 20alpha-Hydroxycholesterol <=> 20alpha,22beta-Dihydroxycholesterol. 20alpha-Hydroxycholesterol + Oxygen + 2 Reduced adrenal ferredoxin + 2 H+ <=> 20alpha,22beta-Dihydroxycholesterol + H2O + 2 Oxidized adrenal ferredoxin (R04854, EC 1.14.15.6). Catalysed by cholesterol monooxygenase (side-chain-cleaving): 102964439.
3. From the substrate of step 1: Cholesterol <=> 22(R)-Hydroxycholesterol. Cholesterol + Oxygen + 2 Reduced adrenal ferredoxin + 2 H+ <=> 22(R)-Hydroxycholesterol + H2O + 2 Oxidized adrenal ferredoxin (R02723, EC 1.14.15.6). Catalysed by cholesterol monooxygenase (side-chain-cleaving): 102964439.
4. 22(R)-Hydroxycholesterol <=> 20alpha,22beta-Dihydroxycholesterol. 22(R)-Hydroxycholesterol + Oxygen + 2 Reduced adrenal ferredoxin + 2 H+ <=> 20alpha,22beta-Dihydroxycholesterol + H2O + 2 Oxidized adrenal ferredoxin (R04855, EC 1.14.15.6). Catalysed by cholesterol monooxygenase (side-chain-cleaving): 102964439.
5. 20alpha,22beta-Dihydroxycholesterol <=> Pregnenolone. 20alpha,22beta-Dihydroxycholesterol + Oxygen + 2 Reduced adrenal ferredoxin + 2 H+ <=> 4-Methylpentanal + Pregnenolone + 2 H2O + 2 Oxidized adrenal ferredoxin (R03933, EC 1.14.15.6). Catalysed by cholesterol monooxygenase (side-chain-cleaving): 102964439.
6. Pregnenolone <=> Progesterone. Pregnenolone + NAD+ <=> Progesterone + NADH + H+ (R02216, EC 1.1.1.145, 5.3.3.1). Catalysed by 3beta-hydroxy-Delta5-steroid dehydrogenase / steroid Delta-isomerase: 102957262.

[C19/C18-Steroid hormone biosynthesis, pregnenolone => androstenedione => estrone (module M00110, complete in this genome)]
1. Pregnenolone <=> 17alpha-Hydroxypregnenolone. Reaction R03783 (102966057), as in step 1 of module M00977.
2. 17alpha-Hydroxypregnenolone <=> Dehydroepiandrosterone. 17alpha-Hydroxypregnenolone + [Reduced NADPH---hemoprotein reductase] + Oxygen <=> Dehydroepiandrosterone + Acetate + [Oxidized NADPH---hemoprotein reductase] + H2O (R08517, EC 1.14.14.32). Catalysed by steroid 17alpha-monooxygenase / 17alpha-hydroxyprogesterone deacetylase: 102966057.
3. Dehydroepiandrosterone <=> Androstenedione. Dehydroepiandrosterone + NAD+ <=> Androstenedione + NADH + H+ (R01837, EC 1.1.1.145, 5.3.3.1). Catalysed by 3beta-hydroxy-Delta5-steroid dehydrogenase / steroid Delta-isomerase: 102957262.
4. Androstenedione <=> 19-Hydroxyandrost-4-ene-3,17-dione. Androstenedione + [Reduced NADPH---hemoprotein reductase] + Oxygen <=> 19-Hydroxyandrost-4-ene-3,17-dione + [Oxidized NADPH---hemoprotein reductase] + H2O (R01840, EC 1.14.14.14). Catalysed by aromatase: 102962141.
5. 19-Hydroxyandrost-4-ene-3,17-dione <=> 19-Oxoandrost-4-ene-3,17-dione. 19-Hydroxyandrost-4-ene-3,17-dione + [Reduced NADPH---hemoprotein reductase] + Oxygen <=> 19-Oxoandrost-4-ene-3,17-dione + [Oxidized NADPH---hemoprotein reductase] + 2 H2O (R04759, EC 1.14.14.14). Catalysed by aromatase: 102962141.
6. 19-Oxoandrost-4-ene-3,17-dione <=> Estrone. 19-Oxoandrost-4-ene-3,17-dione + Oxygen + [Reduced NADPH---hemoprotein reductase] <=> Estrone + Formate + [Oxidized NADPH---hemoprotein reductase] + H2O (R02351, EC 1.14.14.14). Catalysed by aromatase: 102962141.

[Tyrosine degradation, tyrosine => homogentisate (module M00044, complete in this genome)]
1. L-Tyrosine <=> 3-(4-Hydroxyphenyl)pyruvate. L-Tyrosine + 2-Oxoglutarate <=> 3-(4-Hydroxyphenyl)pyruvate + L-Glutamate (R00734, EC 2.6.1.1, 2.6.1.5). Catalysed by tyrosine aminotransferase: TAT; aspartate aminotransferase, cytoplasmic: GOT1L1 (102951839), GOT1 (102971975); aspartate aminotransferase, mitochondrial: GOT2 (102964554). Alternatively: L-Tyrosine + H2O + Oxygen <=> 3-(4-Hydroxyphenyl)pyruvate + Ammonia + Hydrogen peroxide (R00729, EC 1.4.3.2). Catalysed by L-amino-acid oxidase: IL4I1 (102958405), 107179172.
2. 3-(4-Hydroxyphenyl)pyruvate <=> Homogentisate. 3-(4-Hydroxyphenyl)pyruvate + Oxygen <=> Homogentisate + CO2 (R02521, EC 1.13.11.27). Catalysed by 4-hydroxyphenylpyruvate dioxygenase: HPD (102971868).
3. Homogentisate <=> 4-Maleylacetoacetate. Homogentisate + Oxygen <=> 4-Maleylacetoacetate (R02519, EC 1.13.11.5). Catalysed by homogentisate 1,2-dioxygenase: HGD (102960044).
4. 4-Maleylacetoacetate <=> 4-Fumarylacetoacetate (R03181, EC 5.2.1.2). Catalysed by maleylacetoacetate isomerase: GSTZ1 (102968727).
5. 4-Fumarylacetoacetate <=> Acetoacetate + Fumarate. Acetoacetate + Fumarate <=> 4-Fumarylacetoacetate + H2O (R01364, EC 3.7.1.2). Catalysed by fumarylacetoacetase: FAH (102951475).

[Tetrahydrobiopterin biosynthesis, GTP => BH4 (module M00842, complete in this genome)]
1. GTP <=> Formamidopyrimidine nucleoside triphosphate. GTP + H2O <=> Formamidopyrimidine nucleoside triphosphate (R00428, EC 3.5.4.16). Catalysed by GTP cyclohydrolase IA: GCH1 (102972742).
2. Formamidopyrimidine nucleoside triphosphate <=> 2,5-Diaminopyrimidine nucleoside triphosphate. Formamidopyrimidine nucleoside triphosphate + H2O <=> 2,5-Diaminopyrimidine nucleoside triphosphate + Formate (R05046, EC 3.5.4.16). Catalysed by GTP cyclohydrolase IA: GCH1.
3. 2,5-Diaminopyrimidine nucleoside triphosphate <=> 2,5-Diamino-6-(5'-triphosphoryl-3',4'-trihydroxy-2'-oxopentyl)-amino-4-oxopyrimidine (R05048, EC 3.5.4.16). Catalysed by GTP cyclohydrolase IA: GCH1.
4. 2,5-Diamino-6-(5'-triphosphoryl-3',4'-trihydroxy-2'-oxopentyl)-amino-4-oxopyrimidine <=> 7,8-Dihydroneopterin 3'-triphosphate. 7,8-Dihydroneopterin 3'-triphosphate + H2O <=> 2,5-Diamino-6-(5'-triphosphoryl-3',4'-trihydroxy-2'-oxopentyl)-amino-4-oxopyrimidine (R04639, EC 3.5.4.16). Catalysed by GTP cyclohydrolase IA: GCH1.
5. 7,8-Dihydroneopterin 3'-triphosphate <=> 6-Pyruvoyltetrahydropterin. 7,8-Dihydroneopterin 3'-triphosphate <=> 6-Pyruvoyltetrahydropterin + Triphosphate (R04286, EC 4.2.3.12). Catalysed by 6-pyruvoyltetrahydropterin/6-carboxytetrahydropterin synthase: PTS (102961251).
6. 6-Pyruvoyltetrahydropterin <=> Tetrahydrobiopterin. Tetrahydrobiopterin + 2 NADP+ <=> 6-Pyruvoyltetrahydropterin + 2 NADPH + 2 H+ (R08208, EC 1.1.1.153). Catalysed by sepiapterin reductase: SPR (102959674).

[Pyrimidine deoxyribonucleotide biosynthesis, UDP => dTTP (module M00938, complete in this genome)]
1. UDP <=> dUDP. Reaction R02018 (RRM1, RRM2, RRM2B), as in step 7 of module M00053.
2. dUDP <=> dUTP. Reaction R02331 (NME6, NME7, NME2, NME4, AK9), as in step 8 of module M00053.
3. dUTP <=> dUMP. dUTP + H2O <=> dUMP + Diphosphate (R02100, EC 3.6.1.23). Catalysed by dUTP diphosphatase: DUT (102953403), 107181092.
4. dUMP <=> dTMP. dUMP + 5,10-Methylenetetrahydrofolate <=> Dihydrofolate + dTMP (R02101, EC 2.1.1.45). Catalysed by thymidylate synthase: TYMS (102961631).
5. dTMP <=> dTDP. ATP + dTMP <=> ADP + dTDP (R02094, EC 2.7.4.9). Catalysed by dTMP kinase: DTYMK (107179927).
6. dTDP <=> dTTP. ATP + dTDP <=> ADP + dTTP (R02093, EC 2.7.4.6). Catalysed by nucleoside-diphosphate kinase: NME6, NME7, NME2, NME4; adenylate/nucleoside-diphosphate kinase: AK9.

[CMP-Neu5Ac/Neu5Gc biosynthesis, animals, UDP-GlcNAc => CMP-Neu5Ac => CMP-Neu5Gc (module M00955, complete in this genome)]
1. UDP-N-acetyl-alpha-D-glucosamine <=> N-Acetyl-D-mannosamine. UDP-N-acetyl-alpha-D-glucosamine + H2O <=> N-Acetyl-D-mannosamine + UDP (R00414, EC 3.2.1.183). Catalysed by bifunctional UDP-N-acetylglucosamine 2-epimerase / N-acetylmannosamine kinase: GNE (102970000).
2. N-Acetyl-D-mannosamine <=> N-Acetyl-D-mannosamine 6-phosphate. ATP + N-Acetyl-D-mannosamine <=> ADP + N-Acetyl-D-mannosamine 6-phosphate (R02705, EC 2.7.1.60). Catalysed by bifunctional UDP-N-acetylglucosamine 2-epimerase / N-acetylmannosamine kinase: GNE.
3. N-Acetyl-D-mannosamine 6-phosphate <=> N-Acetylneuraminate 9-phosphate. N-Acetylneuraminate 9-phosphate + Orthophosphate <=> N-Acetyl-D-mannosamine 6-phosphate + Phosphoenolpyruvate + H2O (R04435, EC 2.5.1.56, 2.5.1.57). Catalysed by sialic acid synthase: NANS (102952743).
4. N-Acetylneuraminate 9-phosphate <=> N-Acetylneuraminate. N-Acetylneuraminate 9-phosphate + H2O <=> N-Acetylneuraminate + Orthophosphate (R01805, EC 3.1.3.29). Catalysed by N-acylneuraminate-9-phosphatase: NANP (102968154).
5. N-Acetylneuraminate <=> CMP-N-acetylneuraminate. CTP + N-Acetylneuraminate <=> Diphosphate + CMP-N-acetylneuraminate (R01117, EC 2.7.7.43). Catalysed by N-acylneuraminate/3-deoxy-D-glycero-D-galacto-nononate cytidylyltransferase: CMAS (102968672).
6. CMP-N-acetylneuraminate <=> CMP-N-glycoloylneuraminate. CMP-N-acetylneuraminate + 2 Ferrocytochrome b5 + Oxygen + 2 H+ <=> CMP-N-glycoloylneuraminate + 2 Ferricytochrome b5 + H2O (R01115, EC 1.14.18.2). Catalysed by CMP-N-acetylneuraminate monooxygenase: 102967256.

[C19-Steroid hormone biosynthesis, pregnenolone => testosterone => dihydrotestosterone (module M00976, complete in this genome)]
1. Pregnenolone <=> 17alpha-Hydroxypregnenolone. Reaction R03783 (102966057), as in step 1 of module M00977.
2. 17alpha-Hydroxypregnenolone <=> Dehydroepiandrosterone. Reaction R08517 (102966057), as in step 2 of module M00110.
3. Dehydroepiandrosterone <=> Androstenedione. Reaction R01837 (102957262), as in step 3 of module M00110.
